Transport, Mitochondrial in Komagataella phaffii GS115
Subsystem of modelPP_hLF (edkerk/pcSecYeastSpecies), a genome-scale metabolic model of Komagataella phaffii GS115. It holds 79 reactions.
The model file names no subsystems; reactions are grouped by the subsystem or pathway that their identifiers have in BiGG, VMH, KEGG or MetaCyc, so a group may be only a fragment of its pathway.

1. 3-Carboxy-4-methyl-2-oxopentanoate transport, diffusion, mitochondrial
   3-Carboxy-4-methyl-2-oxopentanoate [cytoplasm] ⇌ 3-Carboxy-4-methyl-2-oxopentanoate [mitochondrion]

2. 4-aminobutanal mitochondrial transport via diffusion
   4-Aminobutanal [cytoplasm] ⇌ 4-Aminobutanal [mitochondrion]

3. 4-aminobutanoate mitochondrial transport via diffusion
   4-Aminobutanoate [cytoplasm] ⇌ 4-Aminobutanoate [mitochondrion]

4. 4-hydroxy-2-oxoglutarate mitochondrial transport via diffusion
   4-Hydroxy-2-oxoglutarate [cytoplasm] ⇌ 4-Hydroxy-2-oxoglutarate [mitochondrion]

5. trans-4-hydroxy-L-proline mitochondrial transport via diffusion
   trans-4-Hydroxy-L-proline [cytoplasm] ⇌ trans-4-Hydroxy-L-proline [mitochondrion]

6. adenine reversible transport, mitochondria
   Adenine [cytoplasm] ⇌ Adenine [mitochondrion]

7. arginine mitochondrial transport via proton symport
   H+ [cytoplasm] + L-Arginine [cytoplasm] → H+ [mitochondrion] + L-Arginine [mitochondrion]

8. asparagine mitochondrial transport via proton transport
   H+ [cytoplasm] + L-Asparagine [cytoplasm] → H+ [mitochondrion] + L-Asparagine [mitochondrion]

9. L-erythro-4-hydroxyglutamate mitochondrial transport via diffusion
   L-erythro-4-Hydroxyglutamate [cytoplasm] ⇌ L-erythro-4-Hydroxyglutamate [mitochondrion]

10. D-erythrose 4-phosphate mtiochondrial transport via diffusion
   D-Erythrose 4-phosphate [cytoplasm] ⇌ D-Erythrose 4-phosphate [mitochondrion]

11. guanosine facilated transport in mitochondria
   H+ [cytoplasm] + Guanosine [cytoplasm] → H+ [mitochondrion] + Guanosine [mitochondrion]

12. guanine mitochondrial transport via diffusion
   Guanine [cytoplasm] ⇌ Guanine [mitochondrion]

13. indole-3-acetate mitochondrial transport via diffusion
   Indole-3-acetate [cytoplasm] ⇌ Indole-3-acetate [mitochondrion]

14. L-lactate transport, mitochondrial
   H+ [cytoplasm] + L-Lactate [cytoplasm] → H+ [mitochondrion] + L-Lactate [mitochondrion]

15. Lysine mitochondrial transport via proton symport
   H+ [cytoplasm] + L-Lysine [cytoplasm] → H+ [mitochondrion] + L-Lysine [mitochondrion]

16. histidine mitochondrial transport via proton symport
   H+ [cytoplasm] + L-Histidine [cytoplasm] → H+ [mitochondrion] + L-Histidine [mitochondrion]

17. NMN mitochondrial transport via proton symport
   H+ [cytoplasm] + Nicotinamide D-ribonucleotide [cytoplasm] → H+ [mitochondrion] + Nicotinamide D-ribonucleotide [mitochondrion]

18. panthetheine 4'-phosphate reversible mitochondrial transport
   Pantetheine 4'-phosphate [cytoplasm] ⇌ Pantetheine 4'-phosphate [mitochondrion]

19. Adenosine 3',5'-bisphosphate mitochondrial transport
   Adenosine 3',5'-bisphosphate [cytoplasm] ⇌ Adenosine 3',5'-bisphosphate [mitochondrion]

20. Phenylalanine mitochondrial transport via proton symport
   H+ [cytoplasm] + L-Phenylalanine [cytoplasm] → H+ [mitochondrion] + L-Phenylalanine [mitochondrion]

21. PRPP reversible transport, mitochondrial
   5-Phospho-alpha-D-ribose 1-diphosphate [cytoplasm] ⇌ 5-Phospho-alpha-D-ribose 1-diphosphate [mitochondrion]

22. Quinolinate reversible mitochondrial transport
   Quinolinate [cytoplasm] ⇌ Quinolinate [mitochondrion]

23. Riboflavin reversible mitochondrial transport
   Riboflavin [cytoplasm] → Riboflavin [mitochondrion]

24. tryptophan mitochondrial transport via proton symport
   H+ [cytoplasm] + L-Tryptophan [cytoplasm] → H+ [mitochondrion] + L-Tryptophan [mitochondrion]

25. tyrosine mitochondrial transport via proton symport
   H+ [cytoplasm] + L-Tyrosine [cytoplasm] ⇌ H+ [peroxisome] + L-Tyrosine [peroxisome]

26. Farnesyl diphosphate transport into mitochondria
   Farnesyl diphosphate [cytoplasm] ⇌ Farnesyl diphosphate [mitochondrion]

27. 2-Dehydro-3-deoxy-D-arabino-heptonate7-phohsphate mitochondrial transport via diffusion
   2-Dehydro-3-deoxy-D-arabino-heptonate 7-phosphate [cytoplasm] ⇌ 2-Dehydro-3-deoxy-D-arabino-heptonate 7-phosphate [mitochondrion]

28. 2-oxoadipate transport out of mitochondria via diffusion
   2-Oxoadipate [mitochondrion] → 2-Oxoadipate [cytoplasm]

29. 3-(4-hydroxyphenyl)pyruvate mitochondrial transport via proton symport
   H+ [cytoplasm] + 3-(4-Hydroxyphenyl)pyruvate [cytoplasm] → H+ [mitochondrion] + 3-(4-Hydroxyphenyl)pyruvate [mitochondrion]

30. 3-Octaprenyl-4-hydroxybenzoate mitochondrial transport
   3-Hexaprenyl-4-hydroxybenzoate [cytoplasm] ⇌ 3-Hexaprenyl-4-hydroxybenzoate [mitochondrion]

31. 4-Aminobenzoate mitochondrial transport via diffusion
   4-Aminobenzoate [cytoplasm] ⇌ 4-Aminobenzoate [mitochondrion]

32. O-acetylcarnintine transport into mitochondria via diffusion
   O-Acetylcarnitine [cytoplasm] → O-Acetylcarnitine [mitochondrion]

33. aspartate mitochondrial transport via proton symport
   H+ [cytoplasm] + L-Aspartate [cytoplasm] → H+ [mitochondrion] + L-Aspartate [mitochondrion]

34. L-carnitine transport out of mitochondria via diffusion
   Carnitine [mitochondrion] → Carnitine [cytoplasm]

35. dhnpt mitochondrial transport, EC 5.1.99.
   Dihydroneopterin [cytoplasm] ⇌ Dihydroneopterin [mitochondrion]

36. Dihydropteroate mitochondrial transport via diffusion
   Dihydropteroate [cytoplasm] ⇌ Dihydropteroate [mitochondrion]

37. D-lactate transport, mitochondrial
   H+ [cytoplasm] + D-Lactate [cytoplasm] → H+ [mitochondrion] + D-Lactate [mitochondrion]

38. D-lactate/pyruvate antiport, mitochondrial
   Pyruvate [mitochondrion] + D-Lactate [cytoplasm] ⇌ Pyruvate [cytoplasm] + D-Lactate [mitochondrion]

39. pyruvate mitochondrial transport via proton symport
   H+ [cytoplasm] + Pyruvate [cytoplasm] → H+ [mitochondrion] + Pyruvate [mitochondrion]

40. glycoaldehyde mitochondrial transport
   Glycolaldehyde [cytoplasm] ⇌ Glycolaldehyde [mitochondrion]

41. indole-3-acetaldehyde mitochondrial transport via diffusion
   Indole-3-acetaldehyde [cytoplasm] ⇌ Indole-3-acetaldehyde [mitochondrion]

42. pantothenate mitochondrial transport
   (R)-Pantoate [cytoplasm] ⇌ (R)-Pantoate [mitochondrion]

43. 2-Methylbutanal transport (mitochondrial)
   2-Methylbutanal [cytoplasm] ⇌ 2-Methylbutanal [mitochondrion]

44. 2-methyl-1-butanol transport (mitochondrial)
   2-methyl-1-butanol [cytoplasm] ⇌ 2-methyl-1-butanol [mitochondrion]

45. 2-methylpropanal transport (mitochondrial)
   2-methylpropanal [cytoplasm] ⇌ 2-methylpropanal [mitochondrion]

46. 3-Hexaprenyl-4,5-dihydroxybenzoate transport, mitochondrial
   3-Hexaprenyl-4,5-dihydroxybenzoate [cytoplasm] ⇌ 3-Hexaprenyl-4,5-dihydroxybenzoate [mitochondrion]

47. 3-methylbutanal transport (mitochondrial)
   3-Methylbutanal [cytoplasm] ⇌ 3-Methylbutanal [mitochondrion]

48. isoamyl alcohol transport (mitochondrial)
   Isoamyl alcohol [cytoplasm] ⇌ Isoamyl alcohol [mitochondrion]

49. isobutyl alcohol transport (mitochondrial)
   Isobutyl alcohol [cytoplasm] ⇌ Isobutyl alcohol [mitochondrion]

50. Tryptophol transport (mitochondrial)
   Indole-3-ethanol [cytoplasm] ⇌ Indole-3-ethanol [mitochondrion]

51. Isopentenyl diphosphate transport, mitochondrial
   Isopentenyl diphosphate [cytoplasm] ⇌ Isopentenyl diphosphate [mitochondrion]

52. Phenylacetaldehyde transport (mitochondrial)
   Phenylacetaldehyde [cytoplasm] ⇌ Phenylacetaldehyde [mitochondrion]

53. all-trans-Pentaprenyl diphosphate transport, mitochondrial
   All trans Pentaprenyl diphosphate [cytoplasm] ⇌ All trans Pentaprenyl diphosphate [mitochondrion]

54. 10-Formyltetrahydrofolate mitochondrial transport via diffusion
   10-Formyltetrahydrofolate [cytoplasm] ⇌ 10-Formyltetrahydrofolate [mitochondrion]

55. 5-Methyltetrahydrofolate mitochondrial transport via diffusion
   5-Methyltetrahydrofolate [cytoplasm] ⇌ 5-Methyltetrahydrofolate [mitochondrion]

56. Propionate transport, diffusion
   Propionate [cytoplasm] ⇌ Propionate [mitochondrion]

57. 5,6,7,8-Tetrahydrofolate transport, diffusion, mitochondrial
   Tetrahydrofolate [cytoplasm] ⇌ Tetrahydrofolate [mitochondrion]

58. Glutathione disulfide Mitochondrial permease
   Oxidized glutathione [cytoplasm] ⇌ Oxidized glutathione [mitochondrion]

59. acetoacetate mitochondrial membrane diffusion
   Acetoacetate [cytoplasm] ⇌ Acetoacetate [mitochondrion]

60. (S)-Methylmalonate semialdehyde transport to the mitochondria
   (S)-Methylmalonate semialdehyde [cytoplasm] ⇌ (S)-Methylmalonate semialdehyde [mitochondrion]

61. dihydrofolate reversible mitochondrial transport
   7,8-Dihydrofolate [cytoplasm] ⇌ 7,8-Dihydrofolate [mitochondrion]

62. all-trans-Hexaprenyl diphosphate Mitochondrial permease
   all-trans-Hexaprenyl diphosphate [cytoplasm] ⇌ all-trans-Hexaprenyl diphosphate [mitochondrion]

63. 2-Dehydropantoate mitochondrial transport
   2-Dehydropantoate [cytoplasm] ⇌ 2-Dehydropantoate [mitochondrion]

64. 2-Isopropylmalate transport, diffusion, mitochondrial
   3-Carboxy-3-hydroxy-4-methylpentanoate [cytoplasm] ⇌ 3-Carboxy-3-hydroxy-4-methylpentanoate [mitochondrion]

65. 3-methyl-2-oxobutanoate transport, diffusion, mitochondrial
   3-Methyl-2-oxobutanoate [cytoplasm] ⇌ 3-Methyl-2-oxobutanoate [mitochondrion]

66. 3-Methyl-2-oxopentanoate transport, diffusion, mitochondrial
   (S)-3-Methyl-2-oxopentanoate [cytoplasm] ⇌ (S)-3-Methyl-2-oxopentanoate [mitochondrion]

67. 4-Hydroxybenzoate mitochondrial transport
   4-Hydroxybenzoate [cytoplasm] ⇌ 4-Hydroxybenzoate [mitochondrion]

68. acetaldehyde mitochondrial diffusion
   Acetaldehyde [mitochondrion] ⇌ Acetaldehyde [cytoplasm]

69. acetate transport, mitochondrial
   Acetate [cytoplasm] ⇌ Acetate [mitochondrion]

70. S-adenosyl-L-homocysteine reversible transport, mitochondrial
   S-Adenosyl-L-homocysteine [cytoplasm] ⇌ S-Adenosyl-L-homocysteine [mitochondrion]

71. CO2 transport (diffusion), mitochondrial
   CO2 [cytoplasm] ⇌ CO2 [mitochondrion]

72. dihydroxyacetone phosphate transport, mitochondrial
   Dihydroxyacetone phosphate [mitochondrion] ⇌ Dihydroxyacetone phosphate [cytoplasm]

73. ethanol transport to mitochondria (diffusion)
   Ethanol [cytoplasm] ⇌ Ethanol [mitochondrion]

74. H2O transport, mitochondrial
   H2O [cytoplasm] ⇌ H2O [mitochondrion]

75. Hydroxymethylglutaryl-CoA reversible mitochondrial transport
   Hydroxymethylglutaryl-CoA [cytoplasm] ⇌ Hydroxymethylglutaryl-CoA [mitochondrion]

76. NH3 mitochondrial transport
   Ammonium [cytoplasm] ⇌ Ammonium [mitochondrion]

77. O2 transport (diffusion)
   Oxygen [cytoplasm] ⇌ Oxygen [mitochondrion]

78. 2obut transporter (mitochondrial)
   2-Oxobutanoate [cytoplasm] ⇌ 2-Oxobutanoate [mitochondrion]

79. 2-phenylethanol reversible transport, mitochondrial
   2-Phenylethanol [mitochondrion] ⇌ 2-Phenylethanol [cytoplasm]